A KEGG organism pathway
Organism: Variovorax sp. PAMC 28711 (Prokaryotes > Bacteria > Betaproteobacteria > Variovorax) (part 2 of 2)
Projected from a reference pathway through KEGG orthologs, so not all of it need apply to this organism.

[Further reactions]
cis-beta-D-Glucosyl-2-hydroxycinnamate <=> cis-2-Hydroxycinnamate. cis-beta-D-Glucosyl-2-hydroxycinnamate + H2O <=> cis-2-Hydroxycinnamate + D-Glucose (R04998, EC 3.2.1.21). Catalysed by beta-glucosidase: AX767_17320.
Malonyl-CoA <=> Dodecanoyl-[acyl-carrier protein]. Malonyl-CoA + Acetyl-CoA <=> Dodecanoyl-[acyl-carrier protein] (R11671). Catalysed by 3-oxoacyl-[acyl-carrier protein] reductase: AX767_09240, AX767_10300, AX767_14510, fabG (AX767_15075), fabG (AX767_19240), fabG (AX767_20795); enoyl-[acyl-carrier protein] reductase I: AX767_19480; [acyl-carrier-protein] S-malonyltransferase: AX767_15070.
Pyruvate <=> Phosphoenolpyruvate. ATP + Pyruvate + H2O <=> AMP + Phosphoenolpyruvate + Orthophosphate (R00199, EC 2.7.9.2). Catalysed by pyruvate, water dikinase: AX767_16955.
Pyruvate <=> Phosphoenolpyruvate. ATP + Pyruvate <=> ADP + Phosphoenolpyruvate (R00200, EC 2.7.1.40). Catalysed by pyruvate kinase: AX767_11395.
Pyruvate <=> Acetyl-CoA. Pyruvate + CoA + NAD+ <=> Acetyl-CoA + CO2 + NADH + H+ (R00209, EC 1.2.1.104). Catalysed by pyruvate dehydrogenase E1 component: aceE (AX767_00880), AX767_11300; dihydrolipoyl dehydrogenase: AX767_00810, AX767_00865; pyruvate dehydrogenase E2 component (dihydrolipoyllysine-residue acetyltransferase): AX767_00875.
Oxaloacetate <=> Phosphoenolpyruvate. GTP + Oxaloacetate <=> GDP + Phosphoenolpyruvate + CO2 (R00431, EC 4.1.1.32). Catalysed by phosphoenolpyruvate carboxykinase (GTP): AX767_09990.
Oxaloacetate <=> Phosphoenolpyruvate. ITP + Oxaloacetate <=> IDP + Phosphoenolpyruvate + CO2 (R00726, EC 4.1.1.32). Catalysed by phosphoenolpyruvate carboxykinase (GTP): AX767_09990.
Sinapyl alcohol <=> Syringyl lignin (R03919, EC 1.11.1.21). Catalysed by catalase-peroxidase: AX767_06115.
L-Tyrosine <=> 3-(4-Hydroxyphenyl)pyruvate. L-Tyrosine + 2-Oxoglutarate <=> 3-(4-Hydroxyphenyl)pyruvate + L-Glutamate (R00734, EC 2.6.1.57, 2.6.1.9). Catalysed by histidinol-phosphate aminotransferase: AX767_05490, AX767_15550, AX767_18615; aromatic-amino-acid transaminase: AX767_00995.
Coniferyl alcohol <=> Guaiacyl lignin (R02596, EC 1.11.1.21). Catalysed by catalase-peroxidase: AX767_06115.
4-Coumaryl alcohol <=> p-Hydroxyphenyl lignin (R04007, EC 1.11.1.21). Catalysed by catalase-peroxidase: AX767_06115.
all-trans-Neurosporene <=> beta-Zeacarotene (R04801, EC 5.5.1.19). Catalysed by lycopene beta-cyclase: AX767_17625.
Dimethylallyl diphosphate <=> tRNA containing 6-isopentenyladenosine. Dimethylallyl diphosphate + tRNA adenine <=> Diphosphate + tRNA containing 6-isopentenyladenosine (R01122, EC 2.5.1.75). Catalysed by tRNA dimethylallyltransferase: AX767_02270.
Dimethylallyl diphosphate <=> 1-Hydroxy-2-methyl-2-butenyl 4-diphosphate. Dimethylallyl diphosphate + 2 Oxidized ferredoxin + H2O <=> 1-Hydroxy-2-methyl-2-butenyl 4-diphosphate + 2 Reduced ferredoxin + 2 H+ (R08210, EC 1.17.7.4). Catalysed by 4-hydroxy-3-methylbut-2-en-1-yl diphosphate reductase: ispH.
Menaquinone <=> Menaquinol. Menaquinone + H+ + NADH <=> Menaquinol + NAD+ (R02964, EC 1.6.5.2). Catalysed by NAD(P)H dehydrogenase (quinone): AX767_17915.
Phylloquinol <=> Phylloquinone. Phylloquinone + NADH + H+ <=> Phylloquinol + NAD+ (R03816, EC 1.6.5.2). Catalysed by NAD(P)H dehydrogenase (quinone): AX767_17915.
L-Valine <=> 3-Methyl-2-oxobutanoic acid. L-Valine + Pyruvate <=> 3-Methyl-2-oxobutanoic acid + L-Alanine (R01215, EC 2.6.1.66). Catalysed by alanine-synthesizing transaminase: AX767_17005.
2-Oxoglutarate <=> Succinyl-CoA. 2-Oxoglutarate + CoA + NAD+ <=> Succinyl-CoA + CO2 + NADH + H+ (R08549, EC 1.2.1.105). Catalysed by dihydrolipoyl dehydrogenase: AX767_00810, AX767_00865; 2-oxoglutarate dehydrogenase E2 component (dihydrolipoamide succinyltransferase): AX767_00815.
L-Glutamate <=> 2-Oxoglutarate. 2 L-Glutamate + NADP+ <=> L-Glutamine + 2-Oxoglutarate + NADPH + H+ (R00114, EC 1.4.1.13). Catalysed by glutamate synthase (NADPH) large chain: AX767_05575; glutamate synthase (NADPH) small chain: gltD (AX767_05570).
L-Glutamate <=> L-Glutamyl 5-phosphate. ATP + L-Glutamate <=> ADP + L-Glutamyl 5-phosphate (R00239, EC 2.7.2.11). Catalysed by glutamate 5-kinase: AX767_05220.
L-Glutamate <=> N-Acetyl-L-glutamate. Acetyl-CoA + L-Glutamate <=> CoA + N-Acetyl-L-glutamate (R00259, EC 2.3.1.1). Catalysed by glutamate N-acetyltransferase / amino-acid N-acetyltransferase: argJ (AX767_05305); amino-acid N-acetyltransferase: AX767_19395; N-acetylglutamate synthase: AX767_10405.
N-Acetyl-L-glutamate <=> N-Acetyl-L-glutamate 5-phosphate. ATP + N-Acetyl-L-glutamate <=> ADP + N-Acetyl-L-glutamate 5-phosphate (R02649, EC 2.7.2.8). Catalysed by acetylglutamate kinase: AX767_07390.
Uroporphyrinogen I <=> Coproporphyrinogen I. Uroporphyrinogen I <=> Coproporphyrinogen I + 4 CO2 (R04972, EC 4.1.1.37). Catalysed by uroporphyrinogen decarboxylase: AX767_12880.
Heme <=> Heme O. Heme + H2O + trans,trans-Farnesyl diphosphate <=> Heme O + Diphosphate (R07411, EC 2.5.1.141). Catalysed by heme o synthase: AX767_14030.
3-Phospho-D-glycerate <=> 3-Phospho-D-glyceroyl phosphate. ATP + 3-Phospho-D-glycerate <=> ADP + 3-Phospho-D-glyceroyl phosphate (R01512, EC 2.7.2.3). Catalysed by phosphoglycerate kinase: AX767_11385.
3-Phospho-D-glycerate <=> 3-Phosphonooxypyruvate. 3-Phospho-D-glycerate + NAD+ <=> 3-Phosphonooxypyruvate + NADH + H+ (R01513, EC 1.1.1.95). Catalysed by D-3-phosphoglycerate dehydrogenase / 2-oxoglutarate reductase: AX767_05120, AX767_18990.
L-Serine <=> Pyruvate. L-Serine <=> Pyruvate + Ammonia (R00220, EC 4.3.1.19). Catalysed by threonine dehydratase: AX767_04660, AX767_05905, AX767_09985, AX767_13040.
L-Serine <=> O-Phospho-L-serine. O-Phospho-L-serine + H2O <=> L-Serine + Orthophosphate (R00582, EC 3.1.3.3). Catalysed by phosphoserine phosphatase: AX767_18720.
O-Phospho-L-serine <=> 3-Phosphonooxypyruvate. O-Phospho-L-serine + 2-Oxoglutarate <=> 3-Phosphonooxypyruvate + L-Glutamate (R04173, EC 2.6.1.52). Catalysed by phosphoserine aminotransferase: AX767_15995.
L-Cystathionine <=> L-Homocysteine. L-Cystathionine + H2O <=> L-Homocysteine + Ammonia + Pyruvate (R01286, EC 4.4.1.13). Catalysed by cysteine-S-conjugate beta-lyase: AX767_00680, AX767_01590.
L-Homocysteine <=> L-Methionine. 5-Methyltetrahydrofolate + L-Homocysteine <=> Tetrahydrofolate + L-Methionine (R00946, EC 2.1.1.13). Catalysed by 5-methyltetrahydrofolate--homocysteine methyltransferase: AX767_09915.
2-(2'-Methylthio)ethylmalic acid <=> 3-(2'-Methylthio)ethylmalic acid (R08620, EC 4.2.1.170). Catalysed by 3-isopropylmalate/(R)-2-methylmalate dehydratase large subunit: AX767_01690, AX767_15235.
2-Oxo-5-methylthiopentanoic acid <=> Homomethionine. 2-Oxo-5-methylthiopentanoic acid + L-Amino acid <=> Homomethionine + 2-Oxo acid (R08622, EC 2.6.1.-). Catalysed by branched-chain amino acid aminotransferase: AX767_09400.
L-Homocysteine <=> L-Methionine. 5-Methyltetrahydropteroyltri-L-glutamate + L-Homocysteine <=> Tetrahydropteroyltri-L-glutamate + L-Methionine (R04405, EC 2.1.1.14). Catalysed by 5-methyltetrahydropteroyltriglutamate--homocysteine methyltransferase: AX767_17350.
D-Glycerate <=> 2-Phospho-D-glycerate. D-Glycerate + ATP <=> 2-Phospho-D-glycerate + ADP (R08572, EC 2.7.1.165). Catalysed by glycerate 2-kinase: AX767_04240.
2-Phospho-D-glycerate <=> Phosphoenolpyruvate. 2-Phospho-D-glycerate <=> Phosphoenolpyruvate + H2O (R00658, EC 4.2.1.11). Catalysed by enolase 1/2/3: eno (AX767_02155).
2-Phospho-D-glycerate <=> 3-Phospho-D-glycerate (R01518, EC 5.4.2.11). Catalysed by 2,3-bisphosphoglycerate-dependent phosphoglycerate mutase: gpmA (AX767_04990), AX767_06355; 2,3-bisphosphoglycerate-dependent phosphoglycerate mutase: AX767_06645, AX767_14105.
Ammonia <=> L-Glutamine. L-Glutamine + H2O <=> L-Glutamate + Ammonia (R00256, EC 3.5.1.2, 3.5.1.38, 6.3.5.5). Catalysed by glutaminase: AX767_10070; carbamoyl-phosphate synthase large subunit: carB; carbamoyl-phosphate synthase small subunit: AX767_18895; glutamin-(asparagin-)ase: AX767_13165.
L-Proline <=> (S)-1-Pyrroline-5-carboxylate. L-Proline + NAD+ <=> (S)-1-Pyrroline-5-carboxylate + NADH + H+ (R01248, EC 1.5.1.2). Catalysed by pyrroline-5-carboxylate reductase: AX767_08155.
L-Proline <=> (S)-1-Pyrroline-5-carboxylate. L-Proline + NADP+ <=> (S)-1-Pyrroline-5-carboxylate + NADPH + H+ (R01251, EC 1.5.1.2). Catalysed by pyrroline-5-carboxylate reductase: AX767_08155.
L-Proline <=> (S)-1-Pyrroline-5-carboxylate. L-Proline + Quinone <=> (S)-1-Pyrroline-5-carboxylate + Hydroquinone (R01253, EC 1.5.5.2). Catalysed by RHH-type transcriptional regulator, proline utilization regulon repressor / proline dehydrogenase / delta 1-pyrroline-5-carboxylate dehydrogenase: AX767_08445.
ATP + Glycerol <=> ADP + sn-Glycerol 3-phosphate (R00847, EC 2.7.1.30). Catalysed by glycerol kinase: glpK (AX767_01910).
Links D-Glyceraldehyde and D-Glycerate. D-Glyceraldehyde + NAD+ + H2O <=> D-Glycerate + NADH + H+ (R01752, EC 1.2.1.3). Catalysed by aldehyde dehydrogenase (NAD+): AX767_20780.
CDP-diacylglycerol <=> Phosphatidylserine. CDP-diacylglycerol + L-Serine <=> CMP + Phosphatidylserine (R01800, EC 2.7.8.8). Catalysed by CDP-diacylglycerol---serine O-phosphatidyltransferase: AX767_17570, AX767_20635.
Phosphatidylserine <=> Phosphatidylethanolamine. Phosphatidylserine <=> Phosphatidylethanolamine + CO2 (R02055, EC 4.1.1.65). Catalysed by phosphatidylserine decarboxylase: AX767_16340.
Phosphatidate <=> CDP-diacylglycerol. CTP + Phosphatidate <=> Diphosphate + CDP-diacylglycerol (R01799, EC 2.7.7.41). Catalysed by phosphatidate cytidylyltransferase: AX767_06870, AX767_18840.
Phosphatidate <=> 1-Acyl-sn-glycerol 3-phosphate. Phosphatidate + CoA <=> 1-Acyl-sn-glycerol 3-phosphate + Acyl-CoA (R02241, EC 2.3.1.51). Catalysed by 1-acyl-sn-glycerol-3-phosphate acyltransferase: AX767_13200, AX767_13755.
1,2-Diacyl-sn-glycerol <=> Phosphatidate. ATP + 1,2-Diacyl-sn-glycerol <=> ADP + Phosphatidate (R02240, EC 2.7.1.107). Catalysed by diacylglycerol kinase (ATP): AX767_20675.
Links Triacylglycerol and 1,2-Diacyl-sn-glycerol. Triacylglycerol + CoA <=> 1,2-Diacyl-sn-glycerol + Acyl-CoA (R02251, EC 2.3.1.20). Catalysed by wax synthase / diacylglycerol O-acyltransferase: AX767_08415.
Phosphatidylcholine <=> (9Z,12Z,15Z)-Octadecatrienoic acid. Phosphatidylcholine + H2O <=> 1-Acyl-sn-glycero-3-phosphocholine + (9Z,12Z,15Z)-Octadecatrienoic acid (R07859, EC 3.1.1.4). Catalysed by phospholipase A1/A2: AX767_12820.
Phosphatidylcholine <=> (9Z,12Z,15Z)-Octadecatrienoic acid. Phosphatidylcholine + H2O <=> 2-Acyl-sn-glycero-3-phosphocholine + (9Z,12Z,15Z)-Octadecatrienoic acid (R07860, EC 3.1.1.32). Catalysed by phospholipase A1/A2: AX767_12820.
ADP <=> ATP. ATP + NDP <=> ADP + Nucleoside triphosphate (R00331, EC 2.7.4.6). Catalysed by nucleoside-diphosphate kinase: AX767_00760.
L-Glutamate 5-semialdehyde <=> L-Glutamyl 5-phosphate. L-Glutamate 5-semialdehyde + Orthophosphate + NADP+ <=> L-Glutamyl 5-phosphate + NADPH + H+ (R03313, EC 1.2.1.41). Catalysed by glutamate-5-semialdehyde dehydrogenase: AX767_11900.
N-Acetyl-L-glutamate 5-semialdehyde <=> N-Acetyl-L-glutamate 5-phosphate. N-Acetyl-L-glutamate 5-semialdehyde + Orthophosphate + NADP+ <=> N-Acetyl-L-glutamate 5-phosphate + NADPH + H+ (R03443, EC 1.2.1.38). Catalysed by N-acetyl-gamma-glutamyl-phosphate reductase: AX767_11060.
S-Adenosylmethioninamine + Putrescine <=> Spermidine. S-Adenosylmethioninamine + Putrescine <=> 5'-Methylthioadenosine + Spermidine (R01920, EC 2.5.1.16). Catalysed by spermidine synthase: AX767_10730.
sn-Glycerol 3-phosphate <=> Glycerone phosphate. sn-Glycerol 3-phosphate + NAD+ <=> Glycerone phosphate + NADH + H+ (R00842, EC 1.1.1.94). Catalysed by glycerol-3-phosphate dehydrogenase (NAD(P)+): AX767_04970.
sn-Glycerol 3-phosphate <=> Glycerone phosphate. sn-Glycerol 3-phosphate + NADP+ <=> Glycerone phosphate + NADPH + H+ (R00844, EC 1.1.1.94). Catalysed by glycerol-3-phosphate dehydrogenase (NAD(P)+): AX767_04970.
sn-Glycerol 3-phosphate <=> Glycerone phosphate. sn-Glycerol 3-phosphate + FAD <=> Glycerone phosphate + FADH2 (R00848, EC 1.1.5.3). Catalysed by glycerol-3-phosphate dehydrogenase: AX767_01900.
sn-Glycerol 3-phosphate <=> 1-Acyl-sn-glycerol 3-phosphate. Acyl phosphate + sn-Glycerol 3-phosphate <=> 1-Acyl-sn-glycerol 3-phosphate + Orthophosphate (R12241, EC 2.3.1.275). Catalysed by acyl phosphate:glycerol-3-phosphate acyltransferase: AX767_03945.
D-Ribulose 5-phosphate <=> D-Xylulose 5-phosphate (R01529, EC 5.1.3.1). Catalysed by ribulose-phosphate 3-epimerase: AX767_12415.
2-Polyprenyl-6-methoxy-1,4-benzoquinone <=> 2-Polyprenyl-3-methyl-6-methoxy-1,4-benzoquinone. 2-Polyprenyl-6-methoxy-1,4-benzoquinone + S-Adenosyl-L-methionine <=> 2-Polyprenyl-3-methyl-6-methoxy-1,4-benzoquinone + S-Adenosyl-L-homocysteine (R08774). Catalysed by demethylmenaquinone methyltransferase / 2-methoxy-6-polyprenyl-1,4-benzoquinol methylase: AX767_05105.
2-Polyprenyl-3-methyl-6-methoxy-1,4-benzoquinone <=> 2-Polyprenyl-3-methyl-5-hydroxy-6-methoxy-1,4-benzoquinone. 2-Polyprenyl-3-methyl-6-methoxy-1,4-benzoquinone + Reduced acceptor + Oxygen <=> 2-Polyprenyl-3-methyl-5-hydroxy-6-methoxy-1,4-benzoquinone + Acceptor + H2O (R08775, EC 1.14.13.-). Catalysed by 3-demethoxyubiquinol 3-hydroxylase: AX767_05895.
D-Fructose 6-phosphate <=> D-Fructose 1,6-bisphosphate. ATP + D-Fructose 6-phosphate <=> ADP + D-Fructose 1,6-bisphosphate (R00756, EC 2.7.1.11). Catalysed by ATP-dependent phosphofructokinase / diphosphate-dependent phosphofructokinase: AX767_11965.
D-Fructose 1,6-bisphosphate <=> Glycerone phosphate + D-Glyceraldehyde 3-phosphate (R01068, EC 4.1.2.13). Catalysed by fructose-bisphosphate aldolase, class I: AX767_03675, AX767_11405.
D-Glyceraldehyde 3-phosphate <=> Glycerone phosphate (R01015, EC 5.3.1.1). Catalysed by triosephosphate isomerase (TIM): AX767_02470, AX767_03665.
D-Glyceraldehyde 3-phosphate <=> 3-Phospho-D-glyceroyl phosphate. D-Glyceraldehyde 3-phosphate + Orthophosphate + NAD+ <=> 3-Phospho-D-glyceroyl phosphate + NADH + H+ (R01061, EC 1.2.1.12). Catalysed by glyceraldehyde 3-phosphate dehydrogenase (phosphorylating): AX767_10770.
D-Glyceraldehyde 3-phosphate + D-Fructose 6-phosphate <=> D-Erythrose 4-phosphate + D-Xylulose 5-phosphate. D-Fructose 6-phosphate + D-Glyceraldehyde 3-phosphate <=> D-Erythrose 4-phosphate + D-Xylulose 5-phosphate (R01067, EC 2.2.1.1). Catalysed by transketolase: AX767_10765.
D-Glyceraldehyde 3-phosphate + Sedoheptulose 7-phosphate <=> D-Xylulose 5-phosphate + D-Ribose 5-phosphate. Sedoheptulose 7-phosphate + D-Glyceraldehyde 3-phosphate <=> D-Ribose 5-phosphate + D-Xylulose 5-phosphate (R01641, EC 2.2.1.1). Catalysed by transketolase: AX767_10765.
D-Ribose 5-phosphate <=> 5-Phospho-alpha-D-ribose 1-diphosphate. ATP + D-Ribose 5-phosphate <=> AMP + 5-Phospho-alpha-D-ribose 1-diphosphate (R01049, EC 2.7.6.1). Catalysed by ribose-phosphate pyrophosphokinase: AX767_14180.
D-Ribose 5-phosphate <=> D-Ribulose 5-phosphate (R01056, EC 5.3.1.6). Catalysed by ribose 5-phosphate isomerase A: AX767_00910; ribose 5-phosphate isomerase B: AX767_03670.
D-Glyceraldehyde 3-phosphate + Sedoheptulose 7-phosphate <=> D-Erythrose 4-phosphate + D-Fructose 6-phosphate. Sedoheptulose 7-phosphate + D-Glyceraldehyde 3-phosphate <=> D-Erythrose 4-phosphate + D-Fructose 6-phosphate (R08575, EC 2.2.1.2). Catalysed by transaldolase: AX767_03770, AX767_05825.
D-Fructose 6-phosphate <=> D-Fructose 1,6-bisphosphate. D-Fructose 1,6-bisphosphate + H2O <=> D-Fructose 6-phosphate + Orthophosphate (R00762, EC 3.1.3.11). Catalysed by fructose-1,6-bisphosphatase I: AX767_04015.
D-Fructose 6-phosphate <=> D-Fructose 1,6-bisphosphate. Diphosphate + D-Fructose 6-phosphate <=> Orthophosphate + D-Fructose 1,6-bisphosphate (R00764, EC 2.7.1.90). Catalysed by ATP-dependent phosphofructokinase / diphosphate-dependent phosphofructokinase: AX767_11965.
L-2-Aminoadipate <=> 2-Oxoadipate. L-2-Aminoadipate + 2-Oxoglutarate <=> 2-Oxoadipate + L-Glutamate (R01939, EC 2.6.1.39). Catalysed by 2-aminoadipate transaminase: AX767_13065, AX767_18695.
2-Oxoadipate <=> Glutaryl-CoA. 2-Oxoadipate + CoA + NAD+ <=> Glutaryl-CoA + CO2 + NADH + H+ (R01933, EC 1.2.1.-). Catalysed by dihydrolipoyl dehydrogenase: AX767_00810, AX767_00865; 2-oxoglutarate dehydrogenase E2 component (dihydrolipoamide succinyltransferase): AX767_00815.
Glutaryl-CoA <=> Crotonoyl-CoA. Glutaryl-CoA + Electron-transferring flavoprotein <=> Crotonoyl-CoA + Reduced electron-transferring flavoprotein + CO2 (R02488, EC 1.3.8.6). Catalysed by glutaryl-CoA dehydrogenase: AX767_10120.
Indole <=> L-Tryptophan. L-Serine + Indole <=> L-Tryptophan + H2O (R00674, EC 4.2.1.20). Catalysed by tryptophan synthase alpha chain: AX767_15195; tryptophan synthase beta chain: AX767_15200.
S-Adenosyl-L-methionine <=> S-Adenosylmethioninamine. S-Adenosyl-L-methionine + H+ <=> S-Adenosylmethioninamine + CO2 (R00178, EC 4.1.1.50). Catalysed by S-adenosylmethionine decarboxylase: AX767_10760.
L-Arginine <=> Urea + L-Ornithine. L-Arginine + H2O <=> L-Ornithine + Urea (R00551, EC 3.5.3.1). Catalysed by arginase: AX767_08420.
Urea-1-carboxylate <=> CO2. Urea-1-carboxylate + H2O <=> 2 CO2 + 2 Ammonia (R00005, EC 3.5.1.54). Catalysed by allophanate hydrolase: AX767_09340.
L-Arginine <=> Agmatine. L-Arginine <=> Agmatine + CO2 (R00566, EC 4.1.1.19). Catalysed by arginine decarboxylase: AX767_19465.
Propanoyl-CoA <=> (S)-Methylmalonyl-CoA. ATP + Propanoyl-CoA + HCO3- <=> ADP + Orthophosphate + (S)-Methylmalonyl-CoA (R01859, EC 6.4.1.3). Catalysed by propionyl-CoA carboxylase alpha subunit: AX767_01020; propionyl-CoA carboxylase beta subunit: AX767_01025.
Prephenate <=> 3-(4-Hydroxyphenyl)pyruvate. Prephenate + NAD+ <=> 3-(4-Hydroxyphenyl)pyruvate + CO2 + NADH + H+ (R01728, EC 1.3.1.12). Catalysed by prephenate dehydrogenase: AX767_15985.
Isocitrate <=> 2-Oxoglutarate. Isocitrate + NAD+ <=> 2-Oxoglutarate + CO2 + NADH + H+ (R00709, EC 1.1.1.41). Catalysed by isocitrate dehydrogenase (NAD+): AX767_04895.
Isocitrate <=> Oxalosuccinate. Isocitrate + NADP+ <=> Oxalosuccinate + NADPH + H+ (R01899, EC 1.1.1.42). Catalysed by isocitrate dehydrogenase: AX767_13860, AX767_19075.
Oxalosuccinate <=> 2-Oxoglutarate. Oxalosuccinate <=> 2-Oxoglutarate + CO2 (R00268, EC 1.1.1.42). Catalysed by isocitrate dehydrogenase: AX767_13860, AX767_19075.
(S)-Malate <=> Fumarate. (S)-Malate <=> Fumarate + H2O (R01082, EC 4.2.1.2). Catalysed by fumarate hydratase, class I: AX767_18445; fumarate hydratase, class II: AX767_18455.
D-Glucose 1-phosphate <=> alpha-D-Glucose 6-phosphate (R00959, EC 5.4.2.2). Catalysed by phosphoglucomutase: AX767_20205.
alpha-D-Glucose 6-phosphate <=> beta-D-Glucose 6-phosphate (R02739, EC 5.1.3.15, 5.3.1.9). Catalysed by glucose-6-phosphate 1-epimerase: AX767_05470; glucose-6-phosphate isomerase: pgi (AX767_03765), AX767_05820.
beta-D-Glucose 6-phosphate <=> D-Glucono-1,5-lactone 6-phosphate. beta-D-Glucose 6-phosphate + NADP+ <=> D-Glucono-1,5-lactone 6-phosphate + NADPH + H+ (R02736, EC 1.1.1.363, 1.1.1.49). Catalysed by glucose-6-phosphate 1-dehydrogenase: AX767_03785, AX767_05855.
6-Phospho-D-gluconate <=> D-Ribulose 5-phosphate. 6-Phospho-D-gluconate + NADP+ <=> D-Ribulose 5-phosphate + CO2 + NADPH + H+ (R01528, EC 1.1.1.44). Catalysed by 6-phosphogluconate dehydrogenase: AX767_03790, AX767_16250.
6-Phospho-D-gluconate <=> D-Ribulose 5-phosphate. 6-Phospho-D-gluconate + NAD+ <=> D-Ribulose 5-phosphate + CO2 + NADH + H+ (R10221, EC 1.1.1.343). Catalysed by 6-phosphogluconate dehydrogenase: AX767_03790, AX767_16250.
beta-D-Glucose 6-phosphate <=> D-Glucono-1,5-lactone 6-phosphate. beta-D-Glucose 6-phosphate + NAD+ <=> D-Glucono-1,5-lactone 6-phosphate + NADH + H+ (R10907, EC 1.1.1.363). Catalysed by glucose-6-phosphate 1-dehydrogenase: AX767_03785, AX767_05855.
alpha-D-Glucose 6-phosphate <=> beta-D-Fructose 6-phosphate (R02740, EC 5.3.1.9). Catalysed by glucose-6-phosphate isomerase: pgi, AX767_05820.
alpha-D-Glucose 6-phosphate <=> D-Fructose 6-phosphate (R13199, EC 5.3.1.9). Catalysed by glucose-6-phosphate isomerase: pgi, AX767_05820.
D-Glucose 1-phosphate <=> D-Glucose 6-phosphate (R08639, EC 5.4.2.2). Catalysed by phosphoglucomutase: AX767_20205.
D-Glucose 6-phosphate <=> D-Glucose. ATP + D-Glucose <=> ADP + D-Glucose 6-phosphate (R00299, EC 2.7.1.2). Catalysed by glucokinase: AX767_06285.
D-Glucono-1,5-lactone <=> D-Gluconic acid. D-Glucono-1,5-lactone + H2O <=> D-Gluconic acid (R01519, EC 3.1.1.17). Catalysed by gluconolactonase: AX767_02315, AX767_04485.
D-Gluconic acid <=> 6-Phospho-D-gluconate. ATP + D-Gluconic acid <=> ADP + 6-Phospho-D-gluconate (R01737, EC 2.7.1.12). Catalysed by gluconokinase: AX767_16245.
D-Glucose <=> D-Glucono-1,5-lactone. D-Glucose + Ubiquinone <=> D-Glucono-1,5-lactone + Ubiquinol (R06620, EC 1.1.5.2). Catalysed by quinoprotein glucose dehydrogenase: AX767_19595.
D-Glucose 6-phosphate <=> D-Fructose 6-phosphate (R00771, EC 5.3.1.9). Catalysed by glucose-6-phosphate isomerase: pgi, AX767_05820.
1D-myo-Inositol 3-phosphate <=> myo-Inositol. 1D-myo-Inositol 3-phosphate + H2O <=> myo-Inositol + Orthophosphate (R01187, EC 3.1.3.25). Catalysed by myo-inositol-1(or 4)-monophosphatase: AX767_02595.
Starch <=> D-Glucose 1-phosphate. Starch + Orthophosphate <=> Amylose + D-Glucose 1-phosphate (R02111, EC 2.4.1.1). Catalysed by glycogen phosphorylase: AX767_11815.
Starch <=> Maltose + Dextrin. Starch <=> Dextrin + Maltose (R02112, EC 3.2.1.1). Catalysed by maltose alpha-D-glucosyltransferase / alpha-amylase: AX767_16215.
Maltodextrin <=> Maltose. Maltodextrin + H2O <=> Maltose (R11262, EC 3.2.1.1). Catalysed by maltose alpha-D-glucosyltransferase / alpha-amylase: AX767_16215.
alpha,alpha-Trehalose <=> D-Glucose. alpha,alpha-Trehalose + H2O <=> 2 D-Glucose (R00010, EC 3.2.1.28). Catalysed by alpha,alpha-trehalase: treF (AX767_10110).
L-Homoserine <=> O-Succinyl-L-homoserine. Succinyl-CoA + L-Homoserine <=> CoA + O-Succinyl-L-homoserine (R01777, EC 2.3.1.46). Catalysed by homoserine O-acetyltransferase/O-succinyltransferase: metX (AX767_10620).
Succinate <=> Succinyl-CoA. ATP + Succinate + CoA <=> ADP + Orthophosphate + Succinyl-CoA (R00405, EC 6.2.1.5). Catalysed by succinyl-CoA synthetase alpha subunit: AX767_11070; succinyl-CoA synthetase beta subunit: sucC (AX767_11065).
Succinate <=> Fumarate. Quinone + Succinate <=> Hydroquinone + Fumarate (R02164, EC 1.3.5.1). Catalysed by succinate dehydrogenase flavoprotein subunit: AX767_15265; succinate dehydrogenase iron-sulfur subunit: sdhB (AX767_15260); succinate dehydrogenase cytochrome b subunit: AX767_09085, AX767_15275; succinate dehydrogenase membrane anchor subunit: AX767_09090, AX767_15270.
L-Threonine <=> Glycine. L-Threonine <=> Glycine + Acetaldehyde (R00751, EC 4.1.2.48). Catalysed by threonine aldolase: AX767_12695.
L-Threonine <=> 2-Oxobutanoate. L-Threonine <=> 2-Oxobutanoate + Ammonia (R00996, EC 4.3.1.19). Catalysed by threonine dehydratase: AX767_04660, AX767_05905, AX767_09985, AX767_13040.
Fe-coproporphyrin III <=> Coproporphyrin III. Fe-coproporphyrin III + 2 H+ <=> Coproporphyrin III + Fe2+ (R11329, EC 4.99.1.9). Catalysed by protoporphyrin/coproporphyrin ferrochelatase: AX767_18345.
Aminofructose 6-phosphate <=> Iminoerythrose 4-phosphate. Aminofructose 6-phosphate + D-Ribose 5-phosphate <=> Iminoerythrose 4-phosphate + Sedoheptulose 7-phosphate (R06590, EC 2.2.1.1). Catalysed by transketolase: AX767_10765.
AMP <=> ADP. ATP + AMP <=> 2 ADP (R00127, EC 2.7.4.3). Catalysed by adenylate kinase: AX767_19020.
IMP <=> 1-(5'-Phosphoribosyl)-5-formamido-4-imidazolecarboxamide. IMP + H2O <=> 1-(5'-Phosphoribosyl)-5-formamido-4-imidazolecarboxamide (R01127, EC 3.5.4.10). Catalysed by phosphoribosylaminoimidazolecarboxamide formyltransferase / IMP cyclohydrolase: purH (AX767_13675).
IMP <=> Xanthosine 5'-phosphate. IMP + NAD+ + H2O <=> Xanthosine 5'-phosphate + NADH + H+ (R01130, EC 1.1.1.205). Catalysed by IMP dehydrogenase: AX767_19575.
Xanthosine 5'-phosphate <=> Xanthosine. Xanthosine 5'-phosphate + H2O <=> Xanthosine + Orthophosphate (R02719, EC 3.1.3.5). Catalysed by 5'-nucleotidase: AX767_05970; 5'/3'-nucleotidase: AX767_16845.
Xanthosine <=> Xanthine. Xanthosine + Orthophosphate <=> Xanthine + alpha-D-Ribose 1-phosphate (R02297, EC 2.4.2.1). Catalysed by purine/pyrimidine-nucleoside phosphorylase: AX767_03915.
L-Asparagine <=> L-Aspartate. L-Asparagine + H2O <=> L-Aspartate + Ammonia (R00485, EC 3.5.1.1, 3.5.1.38). Catalysed by L-asparaginase: AX767_19005; glutamin-(asparagin-)ase: AX767_13165; L-asparaginase / beta-aspartyl-peptidase: AX767_11025.
Sulfate <=> Adenylyl sulfate. ATP + Sulfate <=> Diphosphate + Adenylyl sulfate (R00529, EC 2.7.7.4). Catalysed by sulfate adenylyltransferase subunit 1: AX767_20440; sulfate adenylyltransferase subunit 2: AX767_20435.
N-Acetylornithine <=> L-Ornithine. N-Acetylornithine + H2O <=> Acetate + L-Ornithine (R00669, EC 3.5.1.16). Catalysed by acetylornithine deacetylase: AX767_07595.
Ethanol <=> Acetaldehyde. Ethanol + NADP+ <=> Acetaldehyde + NADPH + H+ (R00746, EC 1.1.1.2). Catalysed by alcohol dehydrogenase (NADP+): AX767_04510.
Ethanol <=> Acetaldehyde. Ethanol + NAD+ <=> Acetaldehyde + NADH + H+ (R00754, EC 1.1.1.1). Catalysed by S-(hydroxymethyl)glutathione dehydrogenase / alcohol dehydrogenase: AX767_16280; alcohol dehydrogenase, propanol-preferring: AX767_03815, AX767_03835.
5-Phosphoribosylamine <=> 5-Phospho-alpha-D-ribose 1-diphosphate. 5-Phosphoribosylamine + Diphosphate + L-Glutamate <=> L-Glutamine + 5-Phospho-alpha-D-ribose 1-diphosphate + H2O (R01072, EC 2.4.2.14). Catalysed by amidophosphoribosyltransferase: AX767_03885.
L-Leucine <=> 4-Methyl-2-oxopentanoate. L-Leucine + 2-Oxoglutarate <=> 4-Methyl-2-oxopentanoate + L-Glutamate (R01090, EC 2.6.1.42). Catalysed by branched-chain amino acid aminotransferase: AX767_09400.
Butanoyl-CoA <=> Crotonoyl-CoA. Butanoyl-CoA + FAD <=> FADH2 + Crotonoyl-CoA (R01175, EC 1.3.8.1, 1.3.8.7). Catalysed by butyryl-CoA dehydrogenase: AX767_13255; acyl-CoA dehydrogenase: AX767_04030, AX767_08050, AX767_17415, AX767_18960.
Phenyllactate <=> Phenylpyruvate. Phenyllactate + NAD+ <=> Phenylpyruvate + NADH + H+ (R01370, EC 1.1.1.237). Catalysed by hydroxycarboxylate dehydrogenase B: AX767_07380.
Phenyllactate <=> Phenylpyruvate. Phenyllactate + NADP+ <=> Phenylpyruvate + NADPH + H+ (R01371, EC 1.1.1.237). Catalysed by hydroxycarboxylate dehydrogenase B: AX767_07380.
beta-D-Glucose <=> beta-D-Glucose 6-phosphate. ATP + beta-D-Glucose <=> ADP + beta-D-Glucose 6-phosphate (R01600, EC 2.7.1.2). Catalysed by glucokinase: AX767_06285.
beta-D-Glucose <=> beta-D-Glucose 6-phosphate. Polyphosphate + beta-D-Glucose <=> Polyphosphate + beta-D-Glucose 6-phosphate (R02187, EC 2.7.1.63). Catalysed by polyphosphate glucokinase: AX767_03775.
Apo-[acyl-carrier protein] <=> Acyl-carrier protein. CoA + Apo-[acyl-carrier protein] <=> Adenosine 3',5'-bisphosphate + Acyl-carrier protein (R01625, EC 2.7.8.7). Catalysed by holo-[acyl-carrier protein] synthase: AX767_15150.
alpha-D-Glucose <=> alpha-D-Glucose 6-phosphate. ATP + alpha-D-Glucose <=> ADP + alpha-D-Glucose 6-phosphate (R01786, EC 2.7.1.2). Catalysed by glucokinase: AX767_06285.
alpha-D-Glucose <=> alpha-D-Glucose 6-phosphate. Polyphosphate + alpha-D-Glucose <=> Polyphosphate + alpha-D-Glucose 6-phosphate (R02189, EC 2.7.1.63). Catalysed by polyphosphate glucokinase: AX767_03775.
N-Acetylornithine <=> N-Acetyl-L-glutamate 5-semialdehyde. N-Acetylornithine + 2-Oxoglutarate <=> N-Acetyl-L-glutamate 5-semialdehyde + L-Glutamate (R02283, EC 2.6.1.11). Catalysed by acetylornithine/N-succinyldiaminopimelate aminotransferase: AX767_15425.
Prunasin <=> Mandelonitrile. Prunasin + H2O <=> Mandelonitrile + D-Glucose (R02558, EC 3.2.1.21). Catalysed by beta-glucosidase: AX767_17320.
Long-chain alcohol <=> Wax ester. Long-chain acyl-CoA + Long-chain alcohol <=> CoA + Wax ester (R13459, EC 2.3.1.75). Catalysed by wax synthase / diacylglycerol O-acyltransferase: AX767_08415.
Prunasin <=> Amygdalin. Prunasin + D-Glucose <=> Amygdalin + H2O (R02985, EC 3.2.1.21). Catalysed by beta-glucosidase: AX767_17320.
(S)-3-Hydroxybutanoyl-CoA <=> Crotonoyl-CoA. (S)-3-Hydroxybutanoyl-CoA <=> Crotonoyl-CoA + H2O (R03026, EC 4.2.1.17). Catalysed by enoyl-CoA hydratase: AX767_13595.
(S)-2-Methylbutanoyl-CoA <=> 2-Methylbut-2-enoyl-CoA. (S)-2-Methylbutanoyl-CoA + Acceptor <=> 2-Methylbut-2-enoyl-CoA + Reduced acceptor (R03172, EC 1.3.8.1, 1.3.8.7). Catalysed by butyryl-CoA dehydrogenase: AX767_13255; acyl-CoA dehydrogenase: AX767_04030, AX767_08050, AX767_17415, AX767_18960.
(R)-3-(4-Hydroxyphenyl)lactate <=> 3-(4-Hydroxyphenyl)pyruvate. (R)-3-(4-Hydroxyphenyl)lactate + NAD+ <=> 3-(4-Hydroxyphenyl)pyruvate + NADH + H+ (R03337, EC 1.1.1.237). Catalysed by hydroxycarboxylate dehydrogenase B: AX767_07380.
(R)-3-(4-Hydroxyphenyl)lactate <=> 3-(4-Hydroxyphenyl)pyruvate. (R)-3-(4-Hydroxyphenyl)lactate + NADP+ <=> 3-(4-Hydroxyphenyl)pyruvate + NADPH + H+ (R03339, EC 1.1.1.237). Catalysed by hydroxycarboxylate dehydrogenase B: AX767_07380.
5-Phosphoribosylamine <=> 5'-Phosphoribosylglycinamide. ATP + 5-Phosphoribosylamine + Glycine <=> ADP + Orthophosphate + 5'-Phosphoribosylglycinamide (R04144, EC 6.3.4.13). Catalysed by phosphoribosylamine---glycine ligase: AX767_19280.
5'-Phosphoribosylglycinamide <=> 5'-Phosphoribosyl-N-formylglycinamide. 10-Formyltetrahydrofolate + 5'-Phosphoribosylglycinamide <=> Tetrahydrofolate + 5'-Phosphoribosyl-N-formylglycinamide (R04325, EC 2.1.2.2). Catalysed by phosphoribosylglycinamide formyltransferase 1: AX767_14575.
5'-Phosphoribosyl-N-formylglycinamide <=> 2-(Formamido)-N1-(5'-phosphoribosyl)acetamidine. ATP + 5'-Phosphoribosyl-N-formylglycinamide + L-Glutamine + H2O <=> ADP + Orthophosphate + 2-(Formamido)-N1-(5'-phosphoribosyl)acetamidine + L-Glutamate (R04463, EC 6.3.5.3). Catalysed by phosphoribosylformylglycinamidine synthase: AX767_20185.
2-(Formamido)-N1-(5'-phosphoribosyl)acetamidine <=> Aminoimidazole ribotide. ATP + 2-(Formamido)-N1-(5'-phosphoribosyl)acetamidine <=> ADP + Orthophosphate + Aminoimidazole ribotide (R04208, EC 6.3.3.1). Catalysed by phosphoribosylformylglycinamidine cyclo-ligase: AX767_15465.
Aminoimidazole ribotide <=> 5-Carboxyamino-1-(5-phospho-D-ribosyl)imidazole. ATP + Aminoimidazole ribotide + HCO3- <=> ADP + Orthophosphate + 5-Carboxyamino-1-(5-phospho-D-ribosyl)imidazole (R07404, EC 6.3.4.18). Catalysed by 5-(carboxyamino)imidazole ribonucleotide synthase: AX767_11460.
5-Carboxyamino-1-(5-phospho-D-ribosyl)imidazole <=> 1-(5-Phospho-D-ribosyl)-5-amino-4-imidazolecarboxylate (R07405, EC 5.4.99.18). Catalysed by 5-(carboxyamino)imidazole ribonucleotide mutase: AX767_11455.
1-(5-Phospho-D-ribosyl)-5-amino-4-imidazolecarboxylate <=> 1-(5'-Phosphoribosyl)-5-amino-4-(N-succinocarboxamide)-imidazole. ATP + 1-(5-Phospho-D-ribosyl)-5-amino-4-imidazolecarboxylate + L-Aspartate <=> ADP + Orthophosphate + 1-(5'-Phosphoribosyl)-5-amino-4-(N-succinocarboxamide)-imidazole (R04591, EC 6.3.2.6). Catalysed by phosphoribosylaminoimidazole-succinocarboxamide synthase: AX767_11410.
1-(5'-Phosphoribosyl)-5-amino-4-(N-succinocarboxamide)-imidazole <=> 1-(5'-Phosphoribosyl)-5-amino-4-imidazolecarboxamide. 1-(5'-Phosphoribosyl)-5-amino-4-(N-succinocarboxamide)-imidazole <=> Fumarate + 1-(5'-Phosphoribosyl)-5-amino-4-imidazolecarboxamide (R04559, EC 4.3.2.2). Catalysed by adenylosuccinate lyase: AX767_11190.
1-(5'-Phosphoribosyl)-5-amino-4-imidazolecarboxamide <=> 1-(5'-Phosphoribosyl)-5-formamido-4-imidazolecarboxamide. 10-Formyltetrahydrofolate + 1-(5'-Phosphoribosyl)-5-amino-4-imidazolecarboxamide <=> Tetrahydrofolate + 1-(5'-Phosphoribosyl)-5-formamido-4-imidazolecarboxamide (R04560, EC 2.1.2.3). Catalysed by phosphoribosylaminoimidazolecarboxamide formyltransferase / IMP cyclohydrolase: purH.
5'-Phosphoribosylglycinamide <=> 5'-Phosphoribosyl-N-formylglycinamide. Formate + ATP + 5'-Phosphoribosylglycinamide <=> ADP + Orthophosphate + 5'-Phosphoribosyl-N-formylglycinamide (R06974, EC 6.3.1.21). Catalysed by phosphoribosylglycinamide formyltransferase 2: AX767_07710.
(2S,3S)-3-Hydroxy-2-methylbutanoyl-CoA <=> 2-Methylbut-2-enoyl-CoA. (2S,3S)-3-Hydroxy-2-methylbutanoyl-CoA <=> 2-Methylbut-2-enoyl-CoA + H2O (R04204, EC 4.2.1.17). Catalysed by enoyl-CoA hydratase: AX767_13595.
2-Octaprenyl-6-methoxy-1,4-benzoquinone <=> 2-Octaprenyl-3-methyl-6-methoxy-1,4-benzoquinone. 2-Octaprenyl-6-methoxy-1,4-benzoquinone + S-Adenosyl-L-methionine <=> 2-Octaprenyl-3-methyl-6-methoxy-1,4-benzoquinone + S-Adenosyl-L-homocysteine (R04990). Catalysed by demethylmenaquinone methyltransferase / 2-methoxy-6-polyprenyl-1,4-benzoquinol methylase: AX767_05105.
2-Octaprenyl-3-methyl-5-hydroxy-6-methoxy-1,4-benzoquinone <=> Ubiquinone-8. 2-Octaprenyl-3-methyl-5-hydroxy-6-methoxy-1,4-benzoquinone + S-Adenosyl-L-methionine <=> Ubiquinone-8 + S-Adenosyl-L-homocysteine (R05614, EC 2.1.1.64). Catalysed by 2-polyprenyl-6-hydroxyphenyl methylase / 3-demethylubiquinone-9 3-methyltransferase: AX767_16015, AX767_17615.
UDP-glucose <=> D-Glucose 1-phosphate. UTP + D-Glucose 1-phosphate <=> Diphosphate + UDP-glucose (R00289, EC 2.7.7.9). Catalysed by UTP--glucose-1-phosphate uridylyltransferase: AX767_14730.
D-Fructose <=> D-Fructose 6-phosphate. ATP + D-Fructose <=> ADP + D-Fructose 6-phosphate (R00760, EC 2.7.1.4). Catalysed by fructokinase: AX767_05785.
UDP-glucose <=> alpha,alpha'-Trehalose 6-phosphate. UDP-glucose + alpha-D-Glucose 6-phosphate <=> UDP + alpha,alpha'-Trehalose 6-phosphate (R02737, EC 2.4.1.15). Catalysed by trehalose 6-phosphate synthase: AX767_06265.
alpha,alpha'-Trehalose 6-phosphate <=> alpha,alpha-Trehalose. alpha,alpha'-Trehalose 6-phosphate + H2O <=> alpha,alpha-Trehalose + Orthophosphate (R02778, EC 3.1.3.12). Catalysed by trehalose 6-phosphate phosphatase: AX767_06260.
Prephytoene diphosphate <=> all-trans-Phytoene + Diphosphate (R07270, EC 2.5.1.32). Catalysed by 15-cis-phytoene synthase: AX767_18365.
Enzyme N6-(dihydrolipoyl)lysine + NAD+ <=> Enzyme N6-(lipoyl)lysine + NADH + H+ (R07618, EC 1.8.1.4). Catalysed by dihydrolipoyl dehydrogenase: AX767_00810, AX767_00865.

[Other genes on the map]
AX767_15060: phosphate acyltransferase [K03621; EC 2.3.1.274]

Name of this pathway: Biosynthesis of secondary metabolites - Variovorax sp. PAMC 28711
KEGG pathway vaa01110

[Modules complete in this genome]
Valine/isoleucine biosynthesis, pyruvate => valine / 2-oxobutanoate => isoleucine (M00019)
Cysteine biosynthesis, serine => cysteine (M00021)
Tryptophan biosynthesis, chorismate => tryptophan (M00023)
Phenylalanine biosynthesis, chorismate => phenylpyruvate => phenylalanine (M00024)
Riboflavin biosynthesis, plants and bacteria, GTP => riboflavin/FMN/FAD (M00125)
Histidine biosynthesis, PRPP => histidine (M00026)
Threonine biosynthesis, aspartate => homoserine => threonine (M00018)
Heme biosynthesis, plants and bacteria, glutamate => heme (M00121)
Leucine biosynthesis, 2-oxoisovalerate => 2-oxoisocaproate (M00432)
dTDP-L-Rha biosynthesis, Glc-1P => dTDP-L-Rha (M00793)

[Related pathways]
Glycolysis / Gluconeogenesis; Citrate cycle (TCA cycle); Pentose phosphate pathway; Ascorbate and aldarate metabolism; Mycolic acid biosynthesis; Steroid biosynthesis; Ubiquinone and other terpenoid-quinone biosynthesis; Arginine biosynthesis; Purine metabolism; Alanine, aspartate and glutamate metabolism; Glycine, serine and threonine metabolism; Monobactam biosynthesis; Cysteine and methionine metabolism; Valine, leucine and isoleucine degradation; Valine, leucine and isoleucine biosynthesis; Lysine biosynthesis; Carbapenem biosynthesis; Histidine metabolism; Tryptophan metabolism; Phenylalanine, tyrosine and tryptophan biosynthesis; Novobiocin biosynthesis; Phosphonate and phosphinate metabolism; Cyanoamino acid metabolism; Starch and sucrose metabolism; Streptomycin biosynthesis; Polyketide sugar unit biosynthesis; Acarbose and validamycin biosynthesis; Glycerophospholipid metabolism; alpha-Linolenic acid metabolism; Glyoxylate and dicarboxylate metabolism; Butanoate metabolism; Riboflavin metabolism; Pantothenate and CoA biosynthesis; Porphyrin metabolism; Terpenoid backbone biosynthesis; Carotenoid biosynthesis; Biosynthesis of various plant secondary metabolites
